lane122s000531_bin.1.o (franciscozorrilla/soil_auxo), a genome-scale metabolic model of an organism or community that the file does not name: subsystems with one or two reactions
The model file names no subsystems; reactions are grouped by the subsystem or pathway that their identifiers have in BiGG, VMH, KEGG or MetaCyc, so a group may be only a fragment of its pathway.

1. 3-oxoadipyl-CoA thiolase, EC 2.3.1.16, 2.3.1.174
   Coenzyme A + 3-Oxoadipyl-CoA => Acetyl-CoA + Succinyl-CoA  (cytosol)
   Genes: k141_103_flag_1_multi_176_0000_len_79598_16
Subsystem: Benzoate degradation

1. A4PA
   4-Aminobutanoate + Pyruvate => L-Alanine + Succinic semialdehyde  (cytosol)
2. MSADC
   H+ + Malonate semialdehyde <=> Acetaldehyde + CO2  (cytosol)
Subsystem: Alanine, aspartate and glutamate metabolism

1. Acetolactate synthase, EC 2.2.1.6
   H+ + Pyruvate + Thiamine diphosphate => CO2 + Hydroxy ethyl Thiamin diphosphate  (cytosol)
Subsystem: Energy Production and Conversion

1. Acetyl-CoA synthase (propionate), EC 6.2.1.17
   ATP + Coenzyme A + Propionate (n-C3:0) => AMP + Propanoyl-CoA + Diphosphate  (cytosol)
   Genes: k141_41_flag_0_multi_178_3207_len_47828_11
2. (S)-Methylmalonate semialdehyde:NAD+ oxidoreductase (CoA-propanoylating), EC 1.2.1.27
   Coenzyme A + (S)-Methylmalonate semialdehyde + Nicotinamide adenine dinucleotide => CO2 + Nicotinamide adenine dinucleotide - reduced + Propanoyl-CoA  (cytosol)
Subsystem: Propanoate metabolism

1. Acetoin dehydrogenase
   R Acetoin + Coenzyme A + Nicotinamide adenine dinucleotide => Acetaldehyde + Acetyl-CoA + H+ + Nicotinamide adenine dinucleotide - reduced  (cytosol)
   Genes: k141_179_flag_1_multi_180_9957_len_502919_103 or (k141_71_flag_0_multi_147_8084_len_45677_29 and k141_75_flag_0_multi_176_7715_len_240425_239)
Subsystem: Alternate Carbon, Butanediol Metabolism

1. E N-acetyl-L,L-diaminopimelate aminotransferase, EC 2.6.1.-
   L-Glutamate + N-Acetyl-L-2-amino-6-oxopimelate <=> 2-Oxoglutarate + N6-Acetyl-LL-2,6-diaminoheptanedioate  (cytosol)
   Genes: k141_179_flag_1_multi_180_9957_len_502919_51
Subsystem: Lysine biosynthesis

1. MNXR85327, EC 3.5.1.90
   Adenosyl cobinamide + H2O <=> Adenosyl-cobyric acid + 1-Aminopropan-2-ol  (cytosol)
Subsystem: Vitamins & Cofactor Biosynthesis

1. Phosphoribosylaminoimidazole carboxylase  ATP dependent
   5-amino-1-(5-phospho-D-ribosyl)imidazole + ATP + CO2 + H2O => 5-amino-1-(5-phospho-D-ribosyl)imidazole-4-carboxylate + ADP + 2 H+ + Phosphate  (cytosol)
   Genes: k141_160_flag_0_multi_181_9858_len_305387_119 and k141_160_flag_0_multi_181_9858_len_305387_120
Subsystem: Purine metabolism (De novo)

1. Alcohol dehydrogenase Propanal, EC 1.1.1.1, 1.1.1.2, 1.1.1.202, 1.1.1.21, 1.1.1.51
   H+ + Nicotinamide adenine dinucleotide - reduced + Propanal <=> Nicotinamide adenine dinucleotide + 1-Propanol  (cytosol)
   Genes: k141_180_flag_0_multi_176_9869_len_322756_128
Subsystem: 1 2 Propanediol Catabolism

1. Aldehyde dehydrogenase  formaldehyde  NAD, EC 1.2.1.46
   Formaldehyde + H2O + Nicotinamide adenine dinucleotide => Formate + 2 H+ + Nicotinamide adenine dinucleotide - reduced  (cytosol)
   Genes: k141_113_flag_0_multi_182_9072_len_47225_24
Subsystem: Redox Metabolism

1. ALDH_1
   H2O + (S)-Methylmalonate semialdehyde + Nicotinamide adenine dinucleotide <=> 2 H+ + Methylmalonate + Nicotinamide adenine dinucleotide - reduced  (cytosol)
2. GCDH
   Glutaryl-CoA mitochondria <=> Crotonoyl-CoA + CO2 + H+  (cytosol)
Subsystem: Lysine degradation

1. B alanine pyruvate aminotransferase, EC 2.6.1.18
   Beta-Alanine + Pyruvate <=> L-Alanine + Malonate semialdehyde  (cytosol)
Subsystem: beta-Alanine metabolism

1. Adenosine 5'-phosphosulfate reductase;, EC 1.8.4.10
   Adenosine 5'-phosphosulfate + Reduced thioredoxin => AMP + 2 H+ + Sulfite + Oxidized thioredoxin  (cytosol)
   Genes: k141_75_flag_0_multi_176_7715_len_240425_160
2. PAPSSH, EC 3.6.2.2
   2 H+ + Adenosine 3',5'-bisphosphate + Sulfate <=> H2O + 3'-Phosphoadenylyl sulfate  (cytosol)
Subsystem: Sulfur metabolism

1. L-arginine transport via ABC system, EC 3.6.3.21
   L-Arginine [extracellular space] + ATP [cytosol] + H2O [cytosol] => ADP [cytosol] + L-Arginine [cytosol] + H+ [cytosol] + Phosphate [cytosol]
   Genes: k141_152_flag_0_multi_171_8581_len_29059_16 and k141_34_flag_0_multi_177_9667_len_127533_90
2. L-threonine transport via ABC system
   ATP [cytosol] + H2O [cytosol] + L-Threonine [extracellular space] => ADP [cytosol] + H+ [cytosol] + Phosphate [cytosol] + L-Threonine [cytosol]
   Genes: k141_160_flag_0_multi_181_9858_len_305387_231 and k141_34_flag_0_multi_177_9667_len_127533_67 and k141_34_flag_0_multi_177_9667_len_127533_68
Subsystem: ATP-driven transport

1. L-aspartate oxidase, EC 1.4.1.21
   L-Aspartate + Nicotinamide adenine dinucleotide => 2 H+ + Iminoaspartate + Nicotinamide adenine dinucleotide - reduced  (cytosol)
   Genes: k141_140_flag_0_multi_176_9224_len_54551_36
2. NAPRTase (rev), EC 2.4.2.11
   H+ + Nicotinate + 5-Phospho-alpha-D-ribose 1-diphosphate <=> Nicotinate D-ribonucleotide + Diphosphate  (cytosol)
   Genes: k141_106_flag_0_multi_180_9733_len_80949_61
Subsystem: Nicotinate and nicotinamide metabolism

1. Arsenate reductase (thioredoxin), EC 1.20.4.1, 1.20.4.4
   Arsenate + Reduced thioredoxin + 2 H+ => Arsenite + H2O + Oxidized thioredoxin  (cytosol)
   Genes: k141_151_flag_0_multi_166_9872_len_311393_195
Subsystem: arsenate detoxification II

1. Betaine-aldehyde dehydrogenase, EC 1.2.1.8
   Betaine aldehyde + H2O + Nicotinamide adenine dinucleotide => Glycine betaine + 2 H+ + Nicotinamide adenine dinucleotide - reduced  (cytosol)
   Genes: k141_113_flag_0_multi_182_9072_len_47225_24 or k141_75_flag_0_multi_176_7715_len_240425_154
Subsystem: Glycine, serine and threonine metabolism

1. Release of biotin across the basolatral membrane
   Biotin [cytosol] <=> Biotin [extracellular space]
Subsystem: Transport of unknown mechanism

1. Cellobiose phosphorylase, EC 2.4.1.20
   Cellobiose + Phosphate <=> D-Glucose 1-phosphate + D-Glucose  (cytosol)
   Genes: k141_71_flag_0_multi_147_8084_len_45677_31
Subsystem: Cellulose Metabolism

1. Choline dehydrogenase  FAD dependent, EC 1.1.99.1
   Choline + Flavin adenine dinucleotide oxidized => Betaine aldehyde + Flavin adenine dinucleotide reduced  (cytosol)
   Genes: k141_180_flag_0_multi_176_9869_len_322756_128
Subsystem: Other function

1. Cytochrome-c oxidase (2 protons translocated) periplasm, EC 1.9.3.1
   2 Ferrocytochrome C [cytosol] + 4 H+ [cytosol] + 0.5 O2 [cytosol] => 2 Ferricytochrome c [cytosol] + H2O [cytosol] + 2 H+ [periplasm]
   Genes: k141_34_flag_0_multi_177_9667_len_127533_120 and k141_34_flag_0_multi_177_9667_len_127533_121 and k141_34_flag_0_multi_177_9667_len_127533_123
2. Menaquinone cytochrome oxidoreductase (periplasmic) 3 proton translocated / 2e-
   2 Ferricytochrome c [cytosol] + H+ [cytosol] + Menaquinol 8 [cytosol] => 2 Ferrocytochrome C [cytosol] + 3 H+ [periplasm] + Menaquinone 8 [cytosol]
Subsystem: Energy Metabolism

1. D asparagine transport via ABC system  periplasm
   D Asparagine [periplasm] + ATP [cytosol] + H2O [cytosol] => ADP [cytosol] + D Asparagine [cytosol] + H+ [cytosol] + Phosphate [cytosol]
2. L Glycinilphenylalanin  Gly Phe  transport via ABC system  periplasm
   ATP [cytosol] + Glycylphenylalanine [periplasm] + H2O [cytosol] => ADP [cytosol] + Glycylphenylalanine [cytosol] + H+ [cytosol] + Phosphate [cytosol]
Subsystem: Transport, ABC system

1. Dihydroneopterin aldolase
   Dihydroneopterin => 2 Amino 4 hydroxy 6 hydroxymethyl 7 8 dihydropteridine + Glycolaldehyde  (cytosol)
   Genes: k141_2_flag_1_multi_165_9900_len_397522_132 or k141_2_flag_1_multi_165_9900_len_397522_133
2. Dihydropteroate synthase
   2 Amino 4 hydroxy 6 hydroxymethyl 7 8 dihydropteridine + 4-Aminobenzoate => Dihydropteroate + H2O  (cytosol)
   Genes: k141_2_flag_1_multi_165_9900_len_397522_134
Subsystem: Folate biosynthesis

1. 1,2-Dihydroxy-1,2-dihydrophenylacetyl-CoA Hydratase/Isomerase/Ketothiolase complex
   1,2-Dihydroxy-1,2-dihydrophenylacetyl-CoA + Coenzyme A + 2 H2O => (3S)-3-Hydroxyadipyl-CoA + Acetyl-CoA + Hydrogen + H+  (cytosol)
   Genes: k141_160_flag_0_multi_181_9858_len_305387_53 and k141_6_flag_0_multi_177_7752_len_19041_15
2. 3-hydroxyadipyl-CoA dehydrogenase
   (3S)-3-Hydroxyadipyl-CoA => Hydrogen + 3-Oxoadipyl-CoA  (cytosol)
   Genes: k141_153_flag_0_multi_176_9833_len_253373_138
Subsystem: Phenylacetyl-CoA pathway

1. D-2,3-Diketo 4-deoxy-epi-inositol dehydratase, EC 3.7.1
   D-2,3-Diketo 4-deoxy-epi-inositol + H2O => 2-Deoxy-5-keto-D-gluconic acid + H+  (cytosol)
   Genes: k141_179_flag_1_multi_180_9957_len_502919_216 and k141_179_flag_1_multi_180_9957_len_502919_218
Subsystem: Inositol Metabolism

1. Asparagine racemase
   L-Asparagine <=> D Asparagine  (cytosol)
2. Methionine racemase
   L-Methionine <=> D-Methionine  (cytosol)
Subsystem: Alternate Carbon and Nitrogen source, D Amino acids Metabolism

1. Ketoglutarate semialdehyde dehydrogenase
   2 5 Dioxopentanoate + H2O + Nicotinamide adenine dinucleotide phosphate <=> 2-Oxoglutarate + 2 H+ + Nicotinamide adenine dinucleotide phosphate - reduced  (cytosol)
2. Galacturonate dehydrogenase
   D-Galacturonate + H2O + Nicotinamide adenine dinucleotide <=> D-Galactarate + 2 H+ + Nicotinamide adenine dinucleotide - reduced  (cytosol)
Subsystem: Alternate Carbon, Ascorbate and Aldarate Metabolism

1. Fatty acid oxidation (tetradecanoate)
   ATP + 7 Coenzyme A + 6 Flavin adenine dinucleotide oxidized + 6 H2O + 6 Nicotinamide adenine dinucleotide + Tetradecanoate (n-C14:0) => 7 Acetyl-CoA + AMP + 6 Flavin adenine dinucleotide reduced + 6 H+ + 6 Nicotinamide adenine dinucleotide - reduced + Diphosphate  (cytosol)
2. Fatty acid synthase  n C120, EC 2.3.1.85
   Decanoate (n-C10:0) + 3 H+ + Malonyl CoA + 2 Nicotinamide adenine dinucleotide phosphate - reduced => CO2 + Coenzyme A + Dodecanoate (n-C12:0) + H2O + 2 Nicotinamide adenine dinucleotide phosphate  (cytosol)
Subsystem: Fatty Acid Metabolism

1. Formate dehydrogenase, EC 1.2.1.2
   Formate + Nicotinamide adenine dinucleotide => CO2 + Nicotinamide adenine dinucleotide - reduced  (cytosol)
   Genes: k141_153_flag_0_multi_176_9833_len_253373_63
Subsystem: Methane metabolism

1. FMN dependent monooxygenase  hexanesulfonate
   Flavin mononucleotide reduced C17H21N4O9P + Hexanesulfonate + O2 => FMN C17H19N4O9P + H2O + H+ + Hexanal + Sulfite  (cytosol)
2. FMN dependent monooxygenase  taurine
   Flavin mononucleotide reduced C17H21N4O9P + O2 + Taurine => Aminoacetaldehyde C2H5NO + FMN C17H19N4O9P + H2O + H+ + Sulfite  (cytosol)
Subsystem: Phosphate and sulfur

1. Ferripyoverdine complex formation  P putida KT2440 specific
   Iron (Fe3+) + Pyoverdine P putida specific <=> Ferrypyoverdine P putida KT2440 specific  (extracellular space)
   Genes: none (spontaneous)
Subsystem: Iron uptake and metabolism

1. FRD5, EC 1.3.99.1
   Fumarate + Menaquinol 6 => Menaquinone 6 + Succinate  (cytosol)
2. Pyruvate carboxylase, EC 6.4.1.1
   ATP + Bicarbonate + Pyruvate => ADP + H+ + Oxaloacetate + Phosphate  (cytosol)
   Genes: k141_113_flag_0_multi_182_9072_len_47225_1
Subsystem: TCA cycle

1. Gluconate 2 dehydrogenase  periplasm
   D-Gluconate [periplasm] + Ubiquinone-8 [cytosol] <=> 2-Dehydro-D-gluconate [periplasm] + Ubiquinol-8 [cytosol]
Subsystem: Glycolysis

1. Galactose-6-phosphate isomerase
   D-Galactose 6-phosphate <=> D-Tagatose 6-phosphate  (cytosol)
2. Aldose 1-epimerase (galactose), EC 5.1.3.3
   Beta D-Galactose => D-Galactose  (cytosol)
   Genes: k141_121_flag_0_multi_182_9847_len_142761_132
Subsystem: Galactose metabolism

1. GALt2_3
   Beta D-Galactose [extracellular space] + H+ [extracellular space] => Beta D-Galactose [cytosol] + H+ [cytosol]
2. D sorbitol transport in via proton symport
   H+ [extracellular space] + D-Sorbitol [extracellular space] => H+ [cytosol] + D-Sorbitol [cytosol]
Subsystem: Secondary transporters

1. GDOCBIK
   Adenosyl cobinamide + GTP <=> Adenosyl cobinamide phosphate + GDP + H+  (cytosol)
Subsystem: Vitamin B12 and protoheme metabolism

1. Glycolate dehydrogenase (NAD), EC 1.1.1.26, 1.1.1.29, 1.1.1.79
   Glyoxylate + H+ + Nicotinamide adenine dinucleotide - reduced => Glycolate + Nicotinamide adenine dinucleotide  (cytosol)
   Genes: k141_179_flag_1_multi_180_9957_len_502919_469 or k141_34_flag_0_multi_177_9667_len_127533_64 or k141_63_flag_0_multi_181_9736_len_164767_13
2. Glycolate dehydrogenase (NADP), EC 1.1.1.79
   Glyoxylate + H+ + Nicotinamide adenine dinucleotide phosphate - reduced => Glycolate + Nicotinamide adenine dinucleotide phosphate  (cytosol)
   Genes: k141_179_flag_1_multi_180_9957_len_502919_469 or k141_34_flag_0_multi_177_9667_len_127533_64
Subsystem: Glyoxylate Metabolism

1. Glyoxalase I; Ni-dependent, EC 4.4.1.5
   (R)-S-Lactoylglutathione <=> Reduced glutathione + Methylglyoxal  (cytosol)
   Genes: k141_151_flag_0_multi_166_9872_len_311393_189
Subsystem: Calvin cycle/Pentose phosphate pathway

1. Hydrolysis of glycylphenylalanine, EC 3.4.11.2
   Glycylphenylalanine + H2O => Glycine + L-Phenylalanine  (cytosol)
Subsystem: Alternate Carbon and Nitrogen source, Dipeptide Metabolism

1. GTP cyclohydrolase II
   GTP + 3 H2O => 2 5 Diamino 6 hydroxy 4 5 phosphoribosylamino pyrimidine + Formate + 2 H+ + Diphosphate  (cytosol)
   Genes: k141_75_flag_0_multi_176_7715_len_240425_218
Subsystem: Riboflavin metabolism

1. Aldose 1-epimerase, EC 5.1.3.3
   Alpha D-glucose <=> D-Glucose  (cytosol)
   Genes: k141_121_flag_0_multi_182_9847_len_142761_132
Subsystem: Carbohydrate Metabolism

1. 2-hydroxyhepta-2,4-diene-1,7-dioate isomerase
   2-Hydroxyhepta-2-4-dienedioate <=> 2-Oxohept-3-ene-1,7-dioate  (cytosol)
   Genes: k141_2_flag_1_multi_165_9900_len_397522_259
2. 2-oxo-hept-3-ene-1,7-dioate hydratase, EC 4.2.1.-
   2-Oxohept-3-ene-1,7-dioate + H2O => 2,4-Dihydroxyhept-2-enedioate  (cytosol)
Subsystem: Tyrosine metabolism

1. B-ketoacyl synthetase (palmitate, n-C16:0), EC 2.3.1.41, 2.3.1.85
   Acetyl-CoA + 20 H+ + 7 Malonyl CoA + 14 Nicotinamide adenine dinucleotide phosphate - reduced => 7 CO2 + 8 Coenzyme A + 6 H2O + Hexadecanoate (n-C16:0) + 14 Nicotinamide adenine dinucleotide phosphate  (cytosol)
   Genes: (k141_103_flag_1_multi_176_0000_len_79598_18 and k141_153_flag_0_multi_176_9833_len_253373_24 and k141_153_flag_0_multi_176_9833_len_253373_27) or (k141_103_flag_1_multi_176_0000_len_79598_18 and k141_153_flag_0_multi_176_9833_len_253373_24 and k141_153_flag_0_multi_176_9833_len_253373_27 and k141_75_flag_0_multi_176_7715_len_240425_224)
Subsystem: Fatty acid elongation

1. Potassium transport out via proton antiport
   H+ [extracellular space] + Potassium [cytosol] => H+ [cytosol] + Potassium [extracellular space]
   Genes: k141_67_flag_0_multi_188_1597_len_88946_22 or k141_67_flag_0_multi_188_1597_len_88946_26 or k141_75_flag_0_multi_176_7715_len_240425_61 or k141_75_flag_0_multi_176_7715_len_240425_64 or k141_75_flag_0_multi_176_7715_len_240425_65 or k141_75_flag_0_multi_176_7715_len_240425_66
Subsystem: Channel-type facilitator

1. Maltose 6  phosphate glucosidase, EC 3.2.1.122
   H2O + Maltose 6'-phosphate <=> D-Glucose 6-phosphate + D-Glucose  (cytosol)
2. Alpha glucosidase, EC 3.2.1.20
   H2O + Maltose => 2 D-Glucose  (cytosol)
   Genes: k141_63_flag_0_multi_181_9736_len_164767_116
Subsystem: Starch and sucrose metabolism

1. 2-C-methyl-D-erythritol 4-phosphate cytidylyltransferase
   2-C-methyl-D-erythritol 4-phosphate + CTP + H+ => 4-(cytidine 5'-diphospho)-2-C-methyl-D-erythritol + Diphosphate  (cytosol)
Subsystem: Cofactor and Prosthetic Group Biosynthesis, Terpenoid backbone biosynthesis

1. Myo Inositol 1 phosphate synthase, EC 5.5.1.4
   D-Glucose 6-phosphate => 1D-myo-Inositol 1-phosphate  (cytosol)
Subsystem: Inositol phosphate metabolism

1. Nicotinate-mononucleotide adenylyltransferase, EC 6.3.5.1
   ATP + Deamino-NAD+ + L-Glutamine + H2O => AMP + L-Glutamate + H+ + Nicotinamide adenine dinucleotide + Diphosphate  (cytosol)
   Genes: k141_2_flag_1_multi_165_9900_len_397522_173
2. Purine nucleoside phosphorylase, EC 2.4.2.1
   Phosphate + N Ribosylnicotinamide <=> H+ + Nicotinamide + Alpha-D-Ribose 1-phosphate  (cytosol)
   Genes: k141_179_flag_1_multi_180_9957_len_502919_491
Subsystem: NAD Metabolism

1. NDH 1
   3 H+ [cytosol] + Menaquinone 6 [cytosol] + Nicotinamide adenine dinucleotide phosphate - reduced [cytosol] => 2 H+ [extracellular space] + Menaquinol 6 [cytosol] + Nicotinamide adenine dinucleotide phosphate [cytosol]
   Genes: k141_153_flag_0_multi_176_9833_len_253373_172
Subsystem: Respiratory chain

1. Ammomnium proton dissociation
   H+ + Ammonia <=> Ammonium  (cytosol)
   Genes: none (spontaneous)
Subsystem: Other

1. Nitrate transport, extracellular
   Nitrate [extracellular space] <=> Nitrate [cytosol]
Subsystem: NO3 transport

1. Nucleoside-triphosphatase (ATP), EC 3.6.1.15, 3.6.1.3, 3.6.1.5, 3.6.1.8, 3.6.3.1, 3.6.3.10, 3.6.3.11, 3.6.3.12, 3.6.3.14, 3.6.3.15, 3.6.3.16, 3.6.3.17, 3.6.3.18, 3.6.3.19, 3.6.3.2, 3.6.3.20, 3.6.3.21, 3.6.3.22, 3.6.3.23, 3.6.3.24, 3.6.3.25, 3.6.3.26, 3.6.3.27, 3.6.3.28, 3.6.3.29, 3.6.3.3, 3.6.3.30, 3.6.3.31, 3.6.3.32, 3.6.3.33, 3.6.3.34, 3.6.3.35, 3.6.3.36, 3.6.3.37, 3.6.3.38, 3.6.3.39, 3.6.3.4, 3.6.3.40, 3.6.3.41, 3.6.3.42, 3.6.3.43, 3.6.3.44, 3.6.3.46, 3.6.3.47, 3.6.3.48, 3.6.3.49, 3.6.3.5, 3.6.3.50, 3.6.3.51, 3.6.3.52, 3.6.3.53, 3.6.3.54, 3.6.3.6, 3.6.3.7, 3.6.3.8, 3.6.3.9, 3.6.4.1, 3.6.4.10, 3.6.4.11, 3.6.4.12, 3.6.4.13, 3.6.4.2, 3.6.4.3, 3.6.4.4, 3.6.4.5, 3.6.4.6, 3.6.4.7, 3.6.4.8, 3.6.4.9
   ATP + H2O => ADP + H+ + Phosphate  (cytosol)
   Genes: k141_179_flag_1_multi_180_9957_len_502919_440
2. ATP maintenance requirement, EC 3.6.1.15, 3.6.1.3, 3.6.1.5
   ATP + H2O => ADP + H+ + Phosphate  (cytosol)
Subsystem: Biomass and maintenance functions

1. OPET decarboxylase
   5-Carboxy-2-oxohept-3-enedioate + H+ => 2-Hydroxyhepta-2-4-dienedioate + CO2  (cytosol)
   Genes: k141_2_flag_1_multi_165_9900_len_397522_259
Subsystem: Aromatic Acid Breakdown

1. P52O
   2-Oxoglutarate + Pyridoxamine 5'-phosphate => D-Glutamate + Pyridoxal 5'-phosphate  (cytosol)
Subsystem: Vitamin B6 metabolism

1. PC2DHG
   Dihydrosirohydrochlorin + Nicotinamide adenine dinucleotide phosphate => H+ + Nicotinamide adenine dinucleotide phosphate - reduced + Sirohydrochlorin  (cytosol)
Subsystem: Porphyrin and chlorophyll metabolism

1. Phenylacetyl-CoA oxygenase/reductase
   Hydrogen + O2 + Phenylacetyl-CoA => 1,2-Dihydroxy-1,2-dihydrophenylacetyl-CoA  (cytosol)
   Genes: k141_2_flag_1_multi_165_9900_len_397522_60 and k141_6_flag_0_multi_177_7752_len_19041_10
Subsystem: Phenylalanine metabolism

1. Pseudouridylate synthase
   Alpha-D-Ribose 5-phosphate + Uracil => H2O + Pseudouridine 5 phosphate  (cytosol)
   Genes: k141_160_flag_0_multi_181_9858_len_305387_196
Subsystem: Translation

1. Superoxide dismutase, EC 1.15.1.1
   2 H+ + 2 Superoxide anion => Hydrogen peroxide + O2  (cytosol)
   Genes: k141_75_flag_0_multi_176_7715_len_240425_105
Subsystem: ROS Detoxification

1. Sucrose-phosphate phosphatase, EC 3.1.3.24
   H2O + Sucrose 6-phosphate => Phosphate + Sucrose  (cytosol)
Subsystem: Glycogen and sucrose metabolism

1. Succinyl-coA reductase (NADPH), EC 1.2.1.76
   H+ + Nicotinamide adenine dinucleotide phosphate - reduced + Succinyl-CoA <=> Coenzyme A + Nicotinamide adenine dinucleotide phosphate + Succinic semialdehyde  (cytosol)
   Genes: k141_26_flag_0_multi_179_9835_len_128054_51
Subsystem: Oxidoreduction of electron transfer metabolites

1. Ferredoxin-sulfite reductase, EC 1.8.7.1
   6 Reduced ferredoxin + 8 H+ + Sulfite => 6 Oxidized ferredoxin + 3 H2O + Hydrogen sulfide  (cytosol)
Subsystem: Sulfur Cysteine and methionine metabolism

1. Thiamine diphosphokinase, EC 2.7.6.2
   ATP + Thiamin => AMP + H+ + Thiamine diphosphate  (cytosol)
Subsystem: Thiamine metabolism

1. Tryptophan transaminase, EC 2.6.1.27
   2-Oxoglutarate + L-Tryptophan <=> L-Glutamate + Indolepyruvate  (cytosol)
   Genes: k141_152_flag_0_multi_171_8581_len_29059_17 or k141_179_flag_1_multi_180_9957_len_502919_9 or k141_25_flag_0_multi_170_9105_len_26482_14 or k141_34_flag_0_multi_177_9667_len_127533_94
Subsystem: Tryptophan metabolism

1. Urease, EC 3.5.1.5
   H2O + 2 H+ + Urea => CO2 + 2 Ammonium  (cytosol)
   Genes: k141_34_flag_0_multi_177_9667_len_127533_57 and k141_34_flag_0_multi_177_9667_len_127533_60 and k141_34_flag_0_multi_177_9667_len_127533_62
Subsystem: UREA CYCLE

1. VOR2bE
   3-Methyl-2-oxobutanoate + Coenzyme A + Oxidized ferredoxin => CO2 + Reduced ferredoxin + H+ + Isobutyryl-CoA  (cytosol)
Subsystem: Stickland Reaction

1. Oxalate decarboxylase, EC 4.1.1.2
   H+ + Oxalate => CO2 + Formate  (cytosol)
Subsystem: Photorespiration/Glyoxylate Degredation